One subsystem of SRR9222398.asm1 (Gibbons-Lab/2021_microbiome_course_data), a genome-scale metabolic model of an organism or community that the file does not name: 13 reactions and 11 genes.
The model file names no subsystems; reactions are grouped by the subsystem or pathway that their identifiers have in BiGG, VMH, KEGG or MetaCyc, so a group may be only a fragment of its pathway.

1. Beta-glucosidase, EC 3.2.1.21, 3.2.1.74
   Cellobiose + H2O <=> 2 D-Glucose  (cytosol)
   Genes: k141_150_64 or k141_38_10

2. Maltose 6  phosphate glucosidase, EC 3.2.1.122
   H2O + Maltose 6'-phosphate <=> D-Glucose 6-phosphate + D-Glucose  (cytosol)
   Genes: k141_11_2 or k141_38_10

3. Beta-fructofuranosidase
   H2O + Alpha,alpha'-Trehalose 6-phosphate <=> D-Fructose + D-Glucose 6-phosphate  (cytosol)
   Genes: k141_11_2

4. Beta-glucoside kinase
   ATP + Cellobiose + H2O => ADP + D-Glucose 6-phosphate + D-Glucose + H+  (cytosol)
   Genes: k141_77_1

5. Glycogen synthase  ADPGlc   4 units
   4 ADPglucose => 4 ADP + Glycogen 4 units linear glucan + 4 H+  (cytosol)
   Genes: k141_88_20

6. 1 4 alpha glucan branching enzyme  glyg4n   bglyg4n
   Glycogen 4 units linear glucan => Branching glycogen 4 units  (cytosol)
   Genes: k141_88_23

7. Glycogen phosphorylase  4 units
   Branching glycogen 4 units + 4 Phosphate => 4 D-Glucose 1-phosphate  (cytosol)
   Genes: k141_62_24

8. Glycogen phosphorylase  4 units
   Glycogen 4 units linear glucan + 4 Phosphate => 4 D-Glucose 1-phosphate  (cytosol)
   Genes: k141_62_24

9. RXN-12960
   ATP + Maltose <=> ADP + H+ + Alpha-maltose 1-phosphate  (cytosol)
   Genes: k141_51_2

10. Maltosyltransferase  4 units specific
   2 Alpha-maltose 1-phosphate => Glycogen 4 units linear glucan + 2 Phosphate  (cytosol)

11. Alpha glucosidase, EC 3.2.1.20
   H2O + Maltose => 2 D-Glucose  (cytosol)
   Genes: k141_24_94 or k141_51_2

12. MNXR86162
   Maltose + Phosphate => H2O + Maltose 6'-phosphate  (cytosol)
   Genes: k141_26_4

13. PGMT_2
   Beta D Glucose 1 phosphate => D-Glucose 6-phosphate  (cytosol)
   Genes: k141_145_20

Genes: k141_150_64, k141_38_10, k141_77_1, k141_11_2, k141_88_23, k141_62_24, k141_88_20, k141_51_2, k141_24_94, k141_26_4, k141_145_20

Subsystem: Starch and sucrose metabolism